One subsystem of AGORA2 Lactobacillus paracasei T71499, a genome-scale metabolic model of Lactobacillus paracasei T71499, version 2.01: 4 reactions and 6 genes.
Reactions are grouped by the subsystem they have in other AGORA2 strains.

reaction | equation | compartment | EC | gene rule | PMID
Dimethylallyltranstransferase | Dimethylallyl diphosphate + Isopentenyl diphosphate -> Geranyl diphosphate + Diphosphate | cytoplasm | 2.5.1.1 | LCAT71499_RS05870 and unknown genes | -
Geranyltranstransferase | Geranyl diphosphate + Isopentenyl diphosphate -> Farnesyl diphosphate + Diphosphate | cytoplasm | 2.5.1.10 | (LCAT71499_RS05870 and unknown genes or LCAT71499_RS05870 | -
Farnesyltranstransferase | Farnesyl diphosphate + Isopentenyl diphosphate -> 2-trans,6-trans,10-trans-geranylgeranyl diphosphate(3-) + Diphosphate | cytoplasm | 2.5.1.29 | WP_003591615.1 or LCAT71499_RS03745 or LCAT71499_RS03110 or LCAT71499_RS03115 | -
Farnesyltranstransferase (Trans, Trans, Cis-Geranylgeranyl Diphosphate-Generating) | Farnesyl diphosphate + Isopentenyl diphosphate -> Diphosphate + trans,trans,cis-Geranylgeranyl diphosphate | cytoplasm | 2.5.1.- | LCAT71499_RS06135 | -

Subsystem: Cholesterol metabolism